Fatty Acid Metabolism in an organism or community that the file does not name
Subsystem of B_fragilis_HM_712 (behzadk/ParaGEM), a genome-scale metabolic model of an organism or community that the file does not name. It holds 4 reactions.
The model file names no subsystems; reactions are grouped by the subsystem or pathway that their identifiers have in BiGG, VMH, KEGG or MetaCyc, so a group may be only a fragment of its pathway.

1. PLCD
   H2O + Phosphatidyl 1D myo inositol → 1,2-Diacyl-sn-glycerol (dihexadecanoyl, n-C16:0) + H+ + 1D-myo-Inositol 1-phosphate  (cytosol)

2. PLIPA1E160, EC 3.1.1.32
   H2O + Phosphatidylethanolamine (dihexadecanoyl, n-C16:0) → 2-Acyl-sn-glycero-3-phosphoethanolamine (n-C16:0) + H+ + Hexadecanoate (n-C16:0)  (cytosol)

3. PLIPA1E180, EC 3.1.1.32
   H2O + Phosphatidylethanolamine (dioctadecanoyl, n-C18:0) → 2-Acyl-sn-glycero-3-phosphoethanolamine (n-C18:0) + H+ + Octadecanoate (n-C18:0)  (cytosol)

4. Fatty acid oxidation (octadecanoate)
   ATP + 9 Coenzyme A + 8 Flavin adenine dinucleotide oxidized + 8 H2O + 8 Nicotinamide adenine dinucleotide + Octadecanoate (n-C18:0) → 9 Acetyl-CoA + AMP + 8 Flavin adenine dinucleotide reduced + 8 H+ + 8 Nicotinamide adenine dinucleotide - reduced + Diphosphate  (cytosol)